Pathway: Carbon metabolism - Staphylococcus aureus RF122
KEGG pathway sab01200
Organism: Staphylococcus aureus RF122 (Prokaryotes > Bacteria > Bacilli > Staphylococcus)
Derived from the reference map by orthology, which does not show that the pathway is active here.
Class: Pathway map

Pentose phosphate pathway (Pentose phosphate cycle) (module M00004, complete in this genome)
1) beta-D-Glucose 6-phosphate => D-Glucono-1,5-lactone 6-phosphate. beta-D-Glucose 6-phosphate + NADP+ <=> D-Glucono-1,5-lactone 6-phosphate + NADPH + H+ (R02736, EC 1.1.1.363, 1.1.1.49). Catalysed by glucose-6-phosphate 1-dehydrogenase: SAB1366. Alternatively: beta-D-Glucose 6-phosphate + NAD+ <=> D-Glucono-1,5-lactone 6-phosphate + NADH + H+ (R10907, EC 1.1.1.363). Catalysed by glucose-6-phosphate 1-dehydrogenase: SAB1366.
2) D-Glucono-1,5-lactone 6-phosphate => 6-Phospho-D-gluconate. D-Glucono-1,5-lactone 6-phosphate + H2O <=> 6-Phospho-D-gluconate (R02035, EC 3.1.1.31). Catalysed by 6-phosphogluconolactonase: SAB1858c.
3) 6-Phospho-D-gluconate => D-Ribulose 5-phosphate. 6-Phospho-D-gluconate + NADP+ <=> D-Ribulose 5-phosphate + CO2 + NADPH + H+ (R01528, EC 1.1.1.44). Catalysed by 6-phosphogluconate dehydrogenase: gnd (SAB1384c). Alternatively: 6-Phospho-D-gluconate + NAD+ <=> D-Ribulose 5-phosphate + CO2 + NADH + H+ (R10221, EC 1.1.1.343). Catalysed by 6-phosphogluconate dehydrogenase: gnd.
4) D-Ribulose 5-phosphate <=> D-Xylulose 5-phosphate (R01529, EC 5.1.3.1). Catalysed by ribulose-phosphate 3-epimerase: SAB1086.
5) From the product of step 3: D-Ribulose 5-phosphate <=> D-Ribose 5-phosphate. D-Ribose 5-phosphate <=> D-Ribulose 5-phosphate (R01056, EC 5.3.1.6). Catalysed by ribose 5-phosphate isomerase A: SAB2213c.
6) D-Ribose 5-phosphate + D-Xylulose 5-phosphate <=> Sedoheptulose 7-phosphate + D-Glyceraldehyde 3-phosphate. Sedoheptulose 7-phosphate + D-Glyceraldehyde 3-phosphate <=> D-Ribose 5-phosphate + D-Xylulose 5-phosphate (R01641, EC 2.2.1.1). Catalysed by transketolase: SAB1200.
7) Sedoheptulose 7-phosphate + D-Glyceraldehyde 3-phosphate <=> D-Erythrose 4-phosphate + D-Fructose 6-phosphate (R08575, EC 2.2.1.2). Catalysed by transaldolase: SAB1639c.
8) D-Erythrose 4-phosphate + D-Xylulose 5-phosphate <=> D-Fructose 6-phosphate + D-Glyceraldehyde 3-phosphate. D-Fructose 6-phosphate + D-Glyceraldehyde 3-phosphate <=> D-Erythrose 4-phosphate + D-Xylulose 5-phosphate (R01067, EC 2.2.1.1). Catalysed by transketolase: SAB1200.
9) D-Fructose 6-phosphate <=> alpha-D-Glucose 6-phosphate. alpha-D-Glucose 6-phosphate <=> D-Fructose 6-phosphate (R13199, EC 5.3.1.9). Catalysed by glucose-6-phosphate isomerase: SAB0830.
10) alpha-D-Glucose 6-phosphate <=> beta-D-Glucose 6-phosphate (R02739, EC 5.3.1.9). Catalysed by glucose-6-phosphate isomerase: SAB0830.

Glycolysis (Embden-Meyerhof pathway), glucose => pyruvate (module M00001, complete in this genome)
1) alpha-D-Glucose => alpha-D-Glucose 6-phosphate. ATP + alpha-D-Glucose <=> ADP + alpha-D-Glucose 6-phosphate (R01786, EC 2.7.1.2). Catalysed by glucokinase: glkA (SAB1419c).
2) alpha-D-Glucose 6-phosphate <=> D-Fructose 6-phosphate. Reaction R13199 (SAB0830), as in step 9 of module M00004.
3) D-Fructose 6-phosphate => D-Fructose 1,6-bisphosphate. ATP + D-Fructose 6-phosphate <=> ADP + D-Fructose 1,6-bisphosphate (R00756, EC 2.7.1.11). Catalysed by 6-phosphofructokinase 1: pfkA (SAB1557c).
4) D-Fructose 1,6-bisphosphate <=> Glycerone phosphate + D-Glyceraldehyde 3-phosphate (R01068, EC 4.1.2.13). Catalysed by fructose-bisphosphate aldolase, class I: fda (SAB2479); fructose-bisphosphate aldolase, class II: SAB2009c.
5) Glycerone phosphate <=> D-Glyceraldehyde 3-phosphate. D-Glyceraldehyde 3-phosphate <=> Glycerone phosphate (R01015, EC 5.3.1.1). Catalysed by triosephosphate isomerase (TIM): tpiA (SAB0730).
6) D-Glyceraldehyde 3-phosphate <=> 3-Phospho-D-glyceroyl phosphate. D-Glyceraldehyde 3-phosphate + Orthophosphate + NAD+ <=> 3-Phospho-D-glyceroyl phosphate + NADH + H+ (R01061, EC 1.2.1.12, 1.2.1.59). Catalysed by glyceraldehyde 3-phosphate dehydrogenase (phosphorylating): gap (SAB0728); glyceraldehyde-3-phosphate dehydrogenase (NAD(P)+) (phosphorylating): gap (SAB1546c). Alternatively: D-Glyceraldehyde 3-phosphate + Orthophosphate + NADP+ <=> 3-Phospho-D-glyceroyl phosphate + NADPH + H+ (R01063, EC 1.2.1.59). Catalysed by glyceraldehyde-3-phosphate dehydrogenase (NAD(P)+) (phosphorylating): gap.
7) 3-Phospho-D-glyceroyl phosphate <=> 3-Phospho-D-glycerate. ATP + 3-Phospho-D-glycerate <=> ADP + 3-Phospho-D-glyceroyl phosphate (R01512, EC 2.7.2.3). Catalysed by phosphoglycerate kinase: pgk (SAB0729).
8) 3-Phospho-D-glycerate <=> 2-Phospho-D-glycerate. 2-Phospho-D-glycerate <=> 3-Phospho-D-glycerate (R01518, EC 5.4.2.11, 5.4.2.12). Catalysed by 2,3-bisphosphoglycerate-dependent phosphoglycerate mutase: SAB0326, SAB2296c; 2,3-bisphosphoglycerate-independent phosphoglycerate mutase: pgm (SAB0731).
9) 2-Phospho-D-glycerate <=> Phosphoenolpyruvate. 2-Phospho-D-glycerate <=> Phosphoenolpyruvate + H2O (R00658, EC 4.2.1.11). Catalysed by enolase 1/2/3: eno (SAB0732).
10) Phosphoenolpyruvate => Pyruvate. ATP + Pyruvate <=> ADP + Phosphoenolpyruvate (R00200, EC 2.7.1.40). Catalysed by pyruvate kinase: pyk (SAB1556c).

Citrate cycle (TCA cycle, Krebs cycle) (module M00009, complete in this genome)
1) Acetyl-CoA + Oxaloacetate <=> Citrate. Citrate + CoA <=> Acetyl-CoA + H2O + Oxaloacetate (R00351, EC 2.3.3.1, 2.3.3.5). Catalysed by citrate synthase: citZ (SAB1554c).
2) Citrate => Isocitrate. Citrate <=> cis-Aconitate + H2O (R01325, EC 4.2.1.3). Catalysed by aconitate hydratase: citB (SAB1207). Then: Isocitrate <=> cis-Aconitate + H2O (R01900, EC 4.2.1.3). Catalysed by aconitate hydratase: citB. Alternatively: Citrate <=> Isocitrate (R01324, EC 4.2.1.3). Catalysed by aconitate hydratase: citB.
3) Isocitrate => 2-Oxoglutarate. Isocitrate + NADP+ <=> Oxalosuccinate + NADPH + H+ (R01899, EC 1.1.1.42). Catalysed by isocitrate dehydrogenase: citC (SAB1553c). Then: Oxalosuccinate <=> 2-Oxoglutarate + CO2 (R00268, EC 1.1.1.42). Catalysed by isocitrate dehydrogenase: citC. Alternatively: Isocitrate + NADP+ <=> 2-Oxoglutarate + CO2 + NADPH + H+ (R00267, EC 1.1.1.42). Catalysed by isocitrate dehydrogenase: citC.
4) 2-Oxoglutarate + Enzyme N6-(lipoyl)lysine => [Dihydrolipoyllysine-residue succinyltransferase] S-succinyldihydrolipoyllysine. 2-Oxoglutarate + Thiamin diphosphate <=> 3-Carboxy-1-hydroxypropyl-ThPP + CO2 (R00621, EC 1.2.4.2). Catalysed by 2-oxoglutarate dehydrogenase E1 component: odhA (SAB1269c). Then: 3-Carboxy-1-hydroxypropyl-ThPP + Enzyme N6-(lipoyl)lysine <=> [Dihydrolipoyllysine-residue succinyltransferase] S-succinyldihydrolipoyllysine + Thiamin diphosphate (R03316, EC 1.2.4.2). Catalysed by 2-oxoglutarate dehydrogenase E1 component: odhA. Alternatively: 2-Oxoglutarate + Enzyme N6-(lipoyl)lysine <=> [Dihydrolipoyllysine-residue succinyltransferase] S-succinyldihydrolipoyllysine + CO2 (R01700, EC 1.2.4.2). Catalysed by 2-oxoglutarate dehydrogenase E1 component: odhA.
5) [Dihydrolipoyllysine-residue succinyltransferase] S-succinyldihydrolipoyllysine => Succinyl-CoA + Enzyme N6-(dihydrolipoyl)lysine. Succinyl-CoA + Enzyme N6-(dihydrolipoyl)lysine <=> CoA + [Dihydrolipoyllysine-residue succinyltransferase] S-succinyldihydrolipoyllysine (R02570, EC 2.3.1.61). Catalysed by 2-oxoglutarate dehydrogenase E2 component (dihydrolipoamide succinyltransferase): odhB (SAB1268c).
6) Enzyme N6-(dihydrolipoyl)lysine => Enzyme N6-(lipoyl)lysine. Enzyme N6-(dihydrolipoyl)lysine + NAD+ <=> Enzyme N6-(lipoyl)lysine + NADH + H+ (R07618, EC 1.8.1.4). Catalysed by dihydrolipoyl dehydrogenase: pdhD (SAB0962), SAB1391c.
  Alternative to steps 4-5: 2-Oxoglutarate <=> Succinyl-CoA. 2 Reduced ferredoxin + Succinyl-CoA + CO2 + 2 H+ <=> 2 Oxidized ferredoxin + 2-Oxoglutarate + CoA (R01197, EC 1.2.7.11, 1.2.7.3). Catalysed by 2-oxoglutarate/2-oxoacid ferredoxin oxidoreductase subunit alpha: SAB1151; 2-oxoglutarate/2-oxoacid ferredoxin oxidoreductase subunit beta: SAB1152.
7) Succinyl-CoA <=> Succinate. ATP + Succinate + CoA <=> ADP + Orthophosphate + Succinyl-CoA (R00405, EC 6.2.1.5). Catalysed by succinyl-CoA synthetase alpha subunit: SAB1110; succinyl-CoA synthetase beta subunit: SAB1109.
8) Succinate <=> Fumarate. Quinone + Succinate <=> Hydroquinone + Fumarate (R02164, EC 1.3.5.1). Catalysed by succinate dehydrogenase flavoprotein subunit: sdhA (SAB1012); succinate dehydrogenase iron-sulfur subunit: sdhB (SAB1013); succinate dehydrogenase cytochrome b subunit: sdhC (SAB1011).
9) Fumarate <=> (S)-Malate. (S)-Malate <=> Fumarate + H2O (R01082, EC 4.2.1.2). Catalysed by fumarate hydratase, class II: citG (SAB1784c).
10) (S)-Malate => Oxaloacetate. (S)-Malate + Quinone <=> Oxaloacetate + Hydroquinone (R00361, EC 1.1.5.4). Catalysed by malate dehydrogenase (quinone): mqo (SAB2244c), mqo (SAB2480c).

Formaldehyde assimilation, ribulose monophosphate pathway (module M00345, complete in this genome)
1) D-Ribulose 5-phosphate + Formaldehyde <=> D-arabino-Hex-3-ulose 6-phosphate (R05338, EC 4.1.2.43). Catalysed by 3-hexulose-6-phosphate synthase: SAB0520.
2) D-arabino-Hex-3-ulose 6-phosphate <=> D-Fructose 6-phosphate (R05339, EC 5.3.1.27). Catalysed by 6-phospho-3-hexuloisomerase: SAB0521.
3) D-Fructose 6-phosphate => D-Fructose 1,6-bisphosphate. Reaction R00756 (pfkA), as in step 3 of module M00001.
4) D-Fructose 1,6-bisphosphate <=> D-Glyceraldehyde 3-phosphate. Reaction R01068 (fda, SAB2009c), as in step 4 of module M00001.

Glycine cleavage system (module M00621, complete in this genome)
1) Glycine + Lipoylprotein <=> [Protein]-S8-aminomethyldihydrolipoyllysine + CO2 (R03425, EC 1.4.4.2). Catalysed by glycine cleavage system P protein (glycine dehydrogenase) subunit 1: SAB1408c; glycine cleavage system P protein (glycine dehydrogenase) subunit 2: SAB1407c.
2) [Protein]-S8-aminomethyldihydrolipoyllysine + Tetrahydrofolate <=> Dihydrolipoylprotein + 5,10-Methylenetetrahydrofolate + Ammonia (R04125, EC 2.1.2.10). Catalysed by glycine cleavage system T protein (aminomethyltransferase): gcvT (SAB1409c).
3) Dihydrolipoylprotein => Lipoylprotein. Dihydrolipoylprotein + NAD+ <=> Lipoylprotein + NADH + H+ (R03815, EC 1.8.1.4). Catalysed by dihydrolipoyl dehydrogenase: pdhD, SAB1391c.
4) From the substrate of step 2: Glycine + Tetrahydrofolate => Ammonia + 5,10-Methylenetetrahydrofolate. Glycine + Tetrahydrofolate + NAD+ <=> 5,10-Methylenetetrahydrofolate + Ammonia + CO2 + NADH + H+ (R01221, EC 1.4.1.27). Catalysed by glycine cleavage system P protein (glycine dehydrogenase) subunit 1: SAB1408c; glycine cleavage system P protein (glycine dehydrogenase) subunit 2: SAB1407c; dihydrolipoyl dehydrogenase: pdhD, SAB1391c; glycine cleavage system T protein (aminomethyltransferase): gcvT; glycine cleavage system H protein: gcvH (SAB0764).

Cysteine biosynthesis, serine => cysteine (module M00021, complete in this genome)
1) L-Serine => O-Acetyl-L-serine. L-Serine + Acetyl-CoA <=> O-Acetyl-L-serine + CoA (R00586, EC 2.3.1.30). Catalysed by serine O-acetyltransferase: cysE (SAB0479).
2) O-Acetyl-L-serine + Hydrogen sulfide => L-Cysteine. O-Acetyl-L-serine + Hydrogen sulfide <=> L-Cysteine + Acetate (R00897, EC 2.5.1.47). Catalysed by cysteine synthase: SAB0462.

Phosphate acetyltransferase-acetate kinase pathway, acetyl-CoA => acetate (module M00579, complete in this genome)
1) Acetyl-CoA <=> Acetyl phosphate. Acetyl-CoA + Orthophosphate <=> CoA + Acetyl phosphate (R00230, EC 2.3.1.8). Catalysed by phosphate acetyltransferase: pta (SAB0538).
2) Acetyl phosphate <=> Acetate. ATP + Acetate <=> ADP + Acetyl phosphate (R00315, EC 2.7.2.1). Catalysed by acetate kinase: ackA (SAB1570c).

Further reactions
  Acetyl-CoA => Malonyl-CoA. ATP + Acetyl-CoA + HCO3- <=> ADP + Orthophosphate + Malonyl-CoA (R00742, EC 6.4.1.2). Catalysed by acetyl-CoA carboxylase, biotin carboxylase subunit: accC (SAB1399c), accC (SAB1477c); acetyl-CoA carboxylase carboxyl transferase subunit alpha: accA (SAB1558c); acetyl-CoA carboxylase carboxyl transferase subunit beta: accD (SAB1559c); acetyl-CoA carboxylase biotin carboxyl carrier protein: accB (SAB1400c), accB (SAB1478c).
  (S)-3-Hydroxybutanoyl-CoA <=> Acetoacetyl-CoA. (S)-3-Hydroxybutanoyl-CoA + NAD+ <=> Acetoacetyl-CoA + NADH + H+ (R01975, EC 1.1.1.35). Catalysed by 3-hydroxyacyl-CoA dehydrogenase: SAB0171c.
  Acetoacetyl-CoA <=> Acetyl-CoA. 2 Acetyl-CoA <=> CoA + Acetoacetyl-CoA (R00238, EC 2.3.1.9). Catalysed by acetyl-CoA C-acetyltransferase: th1 (SAB0304), SAB0526.
  Acetyl-CoA <=> Pyruvate. 2 Reduced ferredoxin + Acetyl-CoA + CO2 + 2 H+ <=> 2 Oxidized ferredoxin + Pyruvate + CoA (R01196, EC 1.2.7.11). Catalysed by 2-oxoglutarate/2-oxoacid ferredoxin oxidoreductase subunit alpha: SAB1151; 2-oxoglutarate/2-oxoacid ferredoxin oxidoreductase subunit beta: SAB1152.
  D-Erythrose 4-phosphate + Glycerone phosphate => Sedoheptulose 1,7-bisphosphate. Sedoheptulose 1,7-bisphosphate <=> Glycerone phosphate + D-Erythrose 4-phosphate (R01829, EC 4.1.2.13). Catalysed by fructose-bisphosphate aldolase, class I: fda; fructose-bisphosphate aldolase, class II: SAB2009c.
  Pyruvate => Oxaloacetate. ATP + Pyruvate + HCO3- <=> ADP + Orthophosphate + Oxaloacetate (R00344, EC 6.4.1.1). Catalysed by pyruvate carboxylase: SAB0979.
  Hydrogen peroxide => Oxygen. 2 Hydrogen peroxide <=> Oxygen + 2 H2O (R00009, EC 1.11.1.6). Catalysed by catalase: SAB1192.
  Glycine => L-Serine. 5,10-Methylenetetrahydrofolate + Glycine + H2O <=> Tetrahydrofolate + L-Serine (R00945, EC 2.1.2.1). Catalysed by glycine hydroxymethyltransferase: glyA (SAB1997c).
  (S)-Malate <=> Pyruvate. (S)-Malate + NAD+ <=> Pyruvate + CO2 + NADH + H+ (R00214, EC 1.1.1.38). Catalysed by malate dehydrogenase (oxaloacetate-decarboxylating): SAB1560c.
  Acetate => Acetyl-CoA. ATP + Acetate + CoA <=> AMP + Diphosphate + Acetyl-CoA (R00235, EC 6.2.1.1). Catalysed by acetyl-CoA synthetase: acsA (SAB1593c), SAB2482c.
  Formate + Tetrahydrofolate => 10-Formyltetrahydrofolate. Tetrahydrofolate + Formate + ATP <=> ADP + Orthophosphate + 10-Formyltetrahydrofolate (R00943, EC 6.3.4.3). Catalysed by formate--tetrahydrofolate ligase: fhs (SAB1592c).
  10-Formyltetrahydrofolate => 5,10-Methenyltetrahydrofolate. 5,10-Methenyltetrahydrofolate + H2O <=> 10-Formyltetrahydrofolate + H+ (R01655, EC 3.5.4.9). Catalysed by methylenetetrahydrofolate dehydrogenase (NADP+) / methenyltetrahydrofolate cyclohydrolase: folD (SAB0930c).
  5,10-Methenyltetrahydrofolate => 5,10-Methylenetetrahydrofolate. 5,10-Methylenetetrahydrofolate + NADP+ <=> 5,10-Methenyltetrahydrofolate + NADPH (R01220, EC 1.5.1.5). Catalysed by methylenetetrahydrofolate dehydrogenase (NADP+) / methenyltetrahydrofolate cyclohydrolase: folD.
  Oxaloacetate => Phosphoenolpyruvate. ATP + Oxaloacetate <=> ADP + Phosphoenolpyruvate + CO2 (R00341, EC 4.1.1.49). Catalysed by phosphoenolpyruvate carboxykinase (ATP): pckA (SAB1646).
  3-Phospho-D-glycerate => 3-Phosphonooxypyruvate. 3-Phospho-D-glycerate + NAD+ <=> 3-Phosphonooxypyruvate + NADH + H+ (R01513, EC 1.1.1.95). Catalysed by D-3-phosphoglycerate dehydrogenase / 2-oxoglutarate reductase: SAB1582.
  D-Ribose 5-phosphate <=> 5-Phospho-alpha-D-ribose 1-diphosphate. ATP + D-Ribose 5-phosphate <=> AMP + 5-Phospho-alpha-D-ribose 1-diphosphate (R01049, EC 2.7.6.1). Catalysed by ribose-phosphate pyrophosphokinase: prs (SAB0449).
  (Z)-But-2-ene-1,2,3-tricarboxylate <=> (2S,3R)-3-Hydroxybutane-1,2,3-tricarboxylate. (2S,3R)-3-Hydroxybutane-1,2,3-tricarboxylate <=> (Z)-But-2-ene-1,2,3-tricarboxylate + H2O (R04425, EC 4.2.1.99). Catalysed by aconitate hydratase A / 2-methylisocitrate dehydratase: citB.
  Pyruvate => Acetyl-CoA. Pyruvate + CoA + NAD+ <=> Acetyl-CoA + CO2 + NADH + H+ (R00209, EC 1.2.1.104). Catalysed by pyruvate dehydrogenase E1 component subunit alpha: pdhA (SAB0959); pyruvate dehydrogenase E1 component subunit beta: pdhB (SAB0960); dihydrolipoyl dehydrogenase: pdhD, SAB1391c; pyruvate dehydrogenase E2 component (dihydrolipoyllysine-residue acetyltransferase): pdhC (SAB0961).
  2-Oxoglutarate => Succinyl-CoA. 2-Oxoglutarate + CoA + NAD+ <=> Succinyl-CoA + CO2 + NADH + H+ (R08549, EC 1.2.1.105). Catalysed by 2-oxoglutarate dehydrogenase E1 component: odhA; dihydrolipoyl dehydrogenase: pdhD, SAB1391c; 2-oxoglutarate dehydrogenase E2 component (dihydrolipoamide succinyltransferase): odhB.
  alpha-D-Glucose 6-phosphate <=> beta-D-Fructose 6-phosphate (R02740, EC 5.3.1.9). Catalysed by glucose-6-phosphate isomerase: SAB0830.
  L-Serine => Ammonia + Pyruvate. L-Serine <=> Pyruvate + Ammonia (R00220, EC 4.3.1.17, 4.3.1.19). Catalysed by L-serine dehydratase: SAB2404c, SAB2405c; threonine dehydratase: tdcB (SAB1303c), ilvA (SAB1946).
  Ammonia => Carbamoyl phosphate. ATP + Ammonia + HCO3- <=> ADP + Carbamoyl phosphate + H2O (R00150, EC 2.7.2.2). Catalysed by carbamate kinase: SAB1034, arcC (SAB2507c).
  Formate => CO2. Formate + NAD+ <=> H+ + CO2 + NADH (R00519, EC 1.17.1.9). Catalysed by formate dehydrogenase: SAB0117; formate dehydrogenase major subunit: SAB2186c.
  D-Gluconic acid => 6-Phospho-D-gluconate. ATP + D-Gluconic acid <=> ADP + 6-Phospho-D-gluconate (R01737, EC 2.7.1.12). Catalysed by gluconokinase: gntK (SAB2378c).

Modules complete in this genome
  Cysteine biosynthesis, serine => cysteine (M00021)
  Formaldehyde assimilation, ribulose monophosphate pathway (M00345)
  Citrate cycle, first carbon oxidation, oxaloacetate => 2-oxoglutarate (M00010)
  Citrate cycle, second carbon oxidation, 2-oxoglutarate => oxaloacetate (M00011)
  Glycolysis, core module involving three-carbon compounds (M00002)
  Pentose phosphate pathway (Pentose phosphate cycle) (M00004)
  PRPP biosynthesis, ribose-5P => PRPP (M00005)
  Pentose phosphate pathway, oxidative phase, glucose-6P => ribulose-5P (M00006)
  Glycolysis (Embden-Meyerhof pathway), glucose => pyruvate (M00001)
  Pentose phosphate pathway, non-oxidative phase, fructose-6P => ribose-5P (M00007)
  Citrate cycle (TCA cycle, Krebs cycle) (M00009)
  Glycine cleavage system (M00621)
  Phosphate acetyltransferase-acetate kinase pathway, acetyl-CoA => acetate (M00579)
  Pentose phosphate pathway, archaea, fructose-6P => ribose-5P (M00580)
  Pyruvate oxidation, pyruvate => acetyl-CoA (M00307)
